Benzoate degradation in Paracoccus yeei
Subsystem of 147645.106 (emmamglass/ProbioticsAndWomensHealth), a genome-scale metabolic model of Paracoccus yeei. It holds 22 reactions and 33 genes.
The model file names no subsystems; reactions are grouped by the subsystem or pathway that their identifiers have in BiGG, VMH, KEGG or MetaCyc, so a group may be only a fragment of its pathway.
The model names genes by KEGG entries, such as pmut:DPM13_02815. These are probably homologs, not this organism's own genes.

1. 3-hydroxypimeloyl-CoA:NAD+ oxidoreductase (rxn03617_c), EC 1.1.1.259
   3-Hydroxypimelyl-CoA + NAD <=> 3-Ketopimelyl-CoA + NADH + H+  (cytosol)
   Genes: pmut:DPM13_02815 or six:BSY16_5692

2. dicarboxylate 3oxoacyl-coa thiolase (c7:0) (rxn03866_c), EC 2.3.1.-
   CoA + 3-Ketopimelyl-CoA <=> Acetyl-CoA + Glutaryl-CoA  (cytosol)
   Genes: pye:A6J80_02210

3. rxn03864 (rxn03864_c), EC 1.1.1.-
   2-Hydroxycyclohexane-1-carboxyl-CoA + NAD => 2-Oxocyclohexane-1-carbonyl-CoA + NADH + H+  (cytosol)
   Genes: emx:FKV68_32950 or nca:Noca_4297

4. 4-Carboxymuconolactone carboxy-lyase (rxn02483_c), EC 4.1.1.44
   4-Carboxymuconolactone + H+ => 3-oxoadipate-enol-lactone + CO2  (cytosol)
   Genes: pye:A6J80_15515 or pye:A6J80_00530 or salf:SMD44_06950 or pkd:F8A10_13620 or cuh:BJN34_06445

5. 4-Carboxymethylbut-3-en-4-olide enol-lactonohydrolase (rxn02144_c), EC 3.1.1.24
   3-oxoadipate-enol-lactone + H2O <=> H+ + 3-Oxoadipate  (cytosol)
   Genes: nio:NITINOP_0973 or salf:SMD44_06950 or noa:BKM31_12440 or pye:A6J80_00535 or pdx:Psed_0622 or pbf:CFX0092_A3472

6. Succinyl-CoA:3-oxoadipate CoA-transferase (rxn02143_c), EC 2.8.3.6
   3-Oxoadipate + Succinyl-CoA <=> Succinate + 3-Oxoadipyl-CoA  (cytosol)
   Genes: pye:A6J80_02200 or pye:A6J80_02205

7. 2-Hydroxy-4-oxobutane-1,2,4-tricarboxylate 2,3-hydro-lyase (rxn03089_c), EC 4.2.1.83
   4-Carboxy-4-hydroxy-2-oxoadipate <=> 4-Oxalomesaconate + H2O  (cytosol)
   Genes: ttf:THTE_3324

8. rxn07630 (rxn07630_c), EC 5.3.3.10
   4-Oxalomesaconate <=> 4-Carboxy-2-hydroxyhexa-2,4-dienedioate  (cytosol)
   Genes: pye:A6J80_20765 or pig:EGT29_21015

9. 4-Hydroxybenzoate:CoA ligase (AMP-forming) (rxn00964_c), EC 6.2.1.27
   ATP + CoA + 4-Hydroxybenzoate => 4-Hydroxybenzoyl-CoA + PPi + AMP + H+  (cytosol)
   Genes: labt:FIU93_06225

10. Benzoate:CoA ligase (AMP-forming) (rxn01035_c), EC 6.2.1.25
   ATP + CoA + Benzoate => Benzoyl-CoA + PPi + AMP + H+  (cytosol)
   Genes: labt:FIU93_06225

11. (S)-3-Hydroxybutanoyl-CoA:NADP+ oxidoreductase (rxn34632_c), EC 1.1.1.157
   NADPH + H+ + Acetoacetyl-CoA <=> NADP + (S)-3-Hydroxybutyryl-CoA  (cytosol)
   Genes: pye:A6J80_11790

12. 4-Hydroxybenzoate,Nadph:Oxygen Oxidoreductase (3-Hydroxylating) (rxn00962_c), EC 1.14.13.2, 1.14.13.33
   NADPH + O2 + H+ + 4-Hydroxybenzoate => H2O + NADP + Protocatechuate  (cytosol)
   Genes: pye:A6J80_00555

13. Protocatechuate:oxygen 3,4-oxidoreductase (decyclizing) (rxn01192_c), EC 1.13.11.3
   O2 + Protocatechuate => 3-Carboxy-cis,cis-muconate + 2 H+  (cytosol)
   Genes: pye:A6J80_00520 or pye:A6J80_00525

14. 2-Carboxy-2,5-dihydro-5-oxofuran-2-acetate lyase (decyclizing) (rxn02369_c), EC 5.5.1.2
   4-Carboxymuconolactone => H+ + 3-Carboxy-cis,cis-muconate  (cytosol)
   Genes: pye:A6J80_00510

15. benzoate 1,2-dioxygenase (rxn03897_c), EC 1.14.12.10
   NADH + O2 + H+ + Benzoate => cis-1,2-dihydroxybenzoate + NAD  (cytosol)
   Genes: hoh:Hoch_5279

16. rxn03898 (rxn03898_c), EC 1.14.12.10
   NADPH + O2 + H+ + Benzoate => NADP + cis-1,2-dihydroxybenzoate  (cytosol)
   Genes: hoh:Hoch_5279

17. 2,3-Dihydroxybenzoate carboxy-lyase (rxn00592_c), EC 4.1.1.46
   2,3-Dihydroxybenzoate + H+ => CO2 + Catechol  (cytosol)
   Genes: brk:CWS35_28880

18. Catechol:oxygen 1,2-oxidoreductase(decyclizing) (rxn00588_c), EC 1.13.11.1
   O2 + Catechol => cis,cis-Muconate + 2 H+  (cytosol)
   Genes: pye:A6J80_20325

19. 2,5-Dihydro-5-oxofuran-2-acetate lyase (decyclizing) (rxn15641_c), EC 5.5.1.1
   H+ + cis,cis-Muconate <=> (+)-Muconolactone  (cytosol)
   Genes: pye:A6J80_20320 or tpro:Ga0080559_TMP1225

20. Catechol:oxygen 2,3-oxidoreductase(decyclizing) (rxn00587_c), EC 1.13.11.2
   O2 + Catechol => 2-Hydroxymuconic semialdehyde + H+  (cytosol)
   Genes: pye:A6J80_08695

21. 2-Hydroxymuconate-Semialdehyde Formylhydrolase (rxn01896_c), EC 3.7.1.9
   2-Hydroxymuconic semialdehyde + H2O => Formate + H+ + Oxopent-4-enoate  (cytosol)
   Genes: acom:CEW83_03630

22. 2,3-dihydroxybenzenesulfonate 2,3-dioxygenase (rxn07602_c), EC 1.13.11.2
   3-Sulfocatechol + H2O + O2 => 2-Hydroxymuconate + 2 H+ + Sulfite  (cytosol)
   Genes: pye:A6J80_08695

Genes: pye:A6J80_20765, pig:EGT29_21015, pmut:DPM13_02815, six:BSY16_5692, pye:A6J80_02200, pye:A6J80_02205, emx:FKV68_32950, nca:Noca_4297, pye:A6J80_15515, pye:A6J80_00530, salf:SMD44_06950, pkd:F8A10_13620, cuh:BJN34_06445, ttf:THTE_3324, nio:NITINOP_0973, noa:BKM31_12440, pye:A6J80_00535, pdx:Psed_0622, pbf:CFX0092_A3472, labt:FIU93_06225, pye:A6J80_20325, pye:A6J80_20320, tpro:Ga0080559_TMP1225, pye:A6J80_11790, pye:A6J80_02210, pye:A6J80_00520, pye:A6J80_00525, pye:A6J80_00555, pye:A6J80_00510, hoh:Hoch_5279, brk:CWS35_28880, acom:CEW83_03630, pye:A6J80_08695